One subsystem of AGORA2 Campylobacter coli 1909, a genome-scale metabolic model of Campylobacter coli 1909, version 2.01: 4 reactions and 10 genes.

1. 2-dehydro-3-deoxy-6-phosphogalactonate aldolase, EC 4.1.2.21
   2-Dehydro-3-deoxy-D-galactonate 6-phosphate <=> Glyceraldehyde 3-phosphate + Pyruvate  (cytosol)
   Genes: CCO55_RS06580 or WP_002784738.1 or dba or WP_002778248.1

2. UTP-Glucose-1-Phosphate Uridylyltransferase, EC 2.7.7.9
   D-Glucose 1-phosphate + H+ + UTP <=> Diphosphate + UDPglucose  (cytosol)
   Genes: CCO55_RS04205 or WP_002806429.1

3. UDPglucose 4-Epimerase, EC 5.1.3.2
   UDPglucose <=> UDP-D-galactose(2-)  (cytosol)
   Genes: CCO55_RS04520 or WP_002806629.1 or CCO55_RS07530

4. 1,4-Lactone hydroxyacylhydrolase
   1,4-Lactone + H2O <=> 4-Hydroxyacid + H+  (cytosol)
   Genes: WP_002810734.1

Genes: CCO55_RS06580, WP_002784738.1, dba, WP_002778248.1, CCO55_RS04205, WP_002806429.1, WP_002810734.1, CCO55_RS04520, WP_002806629.1, CCO55_RS07530

Subsystem: Galactose metabolism